L-lysine biosynthesis VI in an organism or community that the file does not name
Subsystem of GCA_000026225.1 (dienerlab/2026_strain_course), a genome-scale metabolic model of an organism or community that the file does not name. It holds 8 reactions and 9 genes.

reaction | equation | compartment | EC | gene rule | PMID
ATP:L-aspartate 4-phosphotransferase | ATP + L-Aspartate <-> ADP + 4-Phospho-L-aspartate | cytosol | 2.7.2.4 | CU928158_2_1 or CU928158_2_3618 or CU928158_2_3887 | -
L-Aspartate-4-semialdehyde:NADP+ oxidoreductase (phosphorylating) | Phosphate + NADP + L-Aspartate4-semialdehyde <-> H+ + NADPH + 4-Phospho-L-aspartate | cytosol | 1.2.1.11 | CU928158_2_3240 or CU928158_2_781 | -
L-Aspartate-4-semialdehyde hydro-lyase (adding pyruvate and cyclizing) | Pyruvate + L-Aspartate4-semialdehyde -> H2O + H+ + (2S,4S)-4-Hydroxy-2,3,4,5-tetrahydrodipicolinate | cytosol | 4.3.3.7 | CU928158_2_641 | -
2,3,4,5-Tetrahydrodipicolinate:NAD+ oxidoreductase | H+ + NADH + (2S,4S)-4-Hydroxy-2,3,4,5-tetrahydrodipicolinate -> H2O + NAD + tetrahydrodipicolinate | cytosol | 1.17.1.8 | CU928158_2_35 | -
LL-2,6-diaminoheptanedioate:2-oxoglutarate aminotransferase | 2-Oxoglutarate + LL-2,6-Diaminopimelate <-> H2O + H+ + L-Glutamate + tetrahydrodipicolinate | cytosol | 2.6.1.83 | - | -
2,3,4,5-Tetrahydrodipicolinate:NADP+ oxidoreductase | H+ + NADPH + (2S,4S)-4-Hydroxy-2,3,4,5-tetrahydrodipicolinate -> H2O + NADP + tetrahydrodipicolinate | cytosol | 1.17.1.8 | CU928158_2_35 | -
LL-2,6-Diaminoheptanedioate 2-epimerase | LL-2,6-Diaminopimelate <-> meso-2,6-Diaminopimelate | cytosol | 5.1.1.7 | CU928158_2_3506 | -
meso-2,6-diaminoheptanedioate carboxy-lyase (L-lysine-forming) | H+ + meso-2,6-Diaminopimelate -> CO2 + L-Lysine | cytosol | 4.1.1.20 | CU928158_2_2639 | -